AGORA2 Enterococcus faecalis 2630V05: Reactions with no subsystem
Organism: Enterococcus faecalis 2630V05
11 reactions and 10 genes.

1. ATP synthase (four protons for one ATP), EC 3.6.3.14
   ADP [cytosol] + 4 H+ [extracellular space] + phosphate [cytosol] → ATP [cytosol] + H2O [cytosol] + 3 H+ [cytosol]
   Genes: Q9M_RS10130 and unknown gene and Q9M_RS10125 and unknown gene and Q9M_RS10135 and unknown gene and Q9M_RS10115 and Q9M_RS10120 and unknown gene

2. cytochrome oxidase bd (ubiquinol-8: 2 protons), EC 1.10.3.14
   2 H+ [cytosol] + 0.5 O2 [cytosol] + Ubiquinol-8 [cytosol] → H2O [cytosol] + 2 H+ [extracellular space] + Ubiquinone-8 [cytosol]
   Genes: 1151196.3.977_19.peg or 1151196.3.978_17.peg

3. frdo, EC 1.18.1.2
   Reduced ferredoxin + NADP+ → Oxidized ferredoxin + H+ + NADPH  (cytosol)

4. hydrogenase (ubiquinone-8: 2 protons), EC 1.12.99.6
   Hydrogen [cytosol] + 2 H+ [cytosol] + Ubiquinone-8 [cytosol] → 2 H+ [extracellular space] + Ubiquinol-8 [cytosol]
   Genes: unknown genes and Q9M_RS08460 and unknown gene

5. NADH dehydrogenase (ubiquinone-8 ), EC 1.6.5.3
   H+ + NADH + Ubiquinone-8 → NAD+ + Ubiquinol-8  (cytosol)
   Genes: Q9M_RS11775 or Q9M_RS08430

6. cytochrome oxidase bd (menaquinol-8: 2 protons), EC 1.10.3.12
   2 H+ [cytosol] + Menaquinol 8 [cytosol] + 0.5 O2 [cytosol] → H2O [cytosol] + 2 H+ [extracellular space] + Menaquinone 8 [cytosol]
   Genes: 1151196.3.977_19.peg or 1151196.3.978_17.peg

7. NADH dehydrogenase (menaquinone-8 & 0 protons), EC 1.6.5.3
   H+ + Menaquinone 8 + NADH → Menaquinol 8 + NAD+  (cytosol)
   Genes: Q9M_RS11775 or Q9M_RS08430

8. Trimethylamine N-oxide reductase (menaquinol 8), EC 1.6.6.9
   H+ + Menaquinol 8 + Trimethylamine N-oxide → H2O + Menaquinone 8 + trimethylamine  (cytosol)

9. bio1
   0.0079397 10-Formyltetrahydrofolate + 0.0079397 2-Demethylmenaquinone 8 + 0.0079397 5-Methyltetrahydrofolate + 0.0079397 acyl carrier protein + 0.0018061 Peptidoglycan polymer (n subunits) + 0.0079397 Adenosylcobalamin + 0.0018061 Anteisoheptadecanoyllipoteichoic acid (n=24), linked, unsubstituted + 0.0018061 Anteisoheptadecanoyllipoteichoic acid (n=24), linked, N-acetyl-D-glucosamine + 0.0018061 Anteisoheptadecanoyllipoteichoic acid (n=24), linked, D-alanine substituted + 0.0018061 Anteisoheptadecanoyllipoteichoic acid (n=24), linked, glucose substituted + 0.26756 L-alanine + 0.0079397 S-Adenosyl-L-methionine + 0.1934 L-arginine + 0.14833 L-asparagine + 0.14833 L-aspartate + 41.2914 ATP + 0.0079397 calcium(2+) + 0.0079397 Chloride + 0.0085871 cardiolipin (tetraoctadecanoyl, n-C18:0) + 0.0085871 cardiolipin (14-methyl-hexadecanoyl, anteiso-C17) + 0.0085871 cardiolipin (15-methyl-hexadecanoyl, iso-C17) + 0.0079397 CoA + 0.0079397 Co2+ + 0.026124 CTP + 0.0079397 Cu2+ + 0.056954 L-cysteine + 0.016744 dATP + 0.010133 dCTP + 0.010133 dGTP + DNA replication + 0.016744 dTTP + 0.0079397 FAD + 0.0079397 Fe2+ + 0.0079397 Fe3+ + 0.261 L-glutamine + 0.261 L-glutamate + 0.40933 Glycine + 0.0018061 glycerol teichoic acid (n=45), linked, unsubstituted + 0.0018061 glycerol teichoic acid (n=45), linked, D-ala substituted + 0.0018061 glycerol teichoic acid (n=45), linked, glucose substituted + 0.0079397 Reduced glutathione + 0.042403 GTP + 41.257 H+ + 0.081948 L-histidine + 0.0018061 Isoheptadecanoyllipoteichoic acid (n=24), linked, unsubstituted + 0.0018061 Isoheptadecanoyllipoteichoic acid (n=24), linked, N-acetyl-D-glucosamine + 0.0018061 Isoheptadecanoyllipoteichoic acid (n=24), linked, D-alanine substituted + 0.0018061 Isoheptadecanoyllipoteichoic acid (n=24), linked, glucose substituted + 0.27043 L-isoleucine + 0.0079397 potassium + 0.34746 L-leucine + 0.3237 L-lysine + 0.1135 L-methionine + 0.0079397 magnesium + 0.0079397 Mn2+ + 0.0079397 Menaquinone 8 + 0.0079397 NAD+ + 0.0079397 NADP+ + 0.0085871 phosphatidylethanolamine (dioctadecanoyl, n-C18:0) + 0.0085871 Phosphatidylethanolamine (14-methyl-hexadecanoyl, anteiso-C17) + 0.0085871 Phosphatidylethanolamine (15-methyl-hexadecanoyl, iso-C17) + 0.0085871 Phosphatidylglycerol (dioctadecanoyl, n-C18:0) + 0.0085871 Phosphatidylglycerol (14-methyl-hexadecanoyl, anteiso-C17) + 0.0085871 Phosphatidylglycerol (15-methyl-hexadecanoyl, iso-C17) + 0.17619 L-phenylalanine + 0.0079397 Protoheme + 0.16103 L-proline + Protein biosynthesis + 0.0079397 Putrescine + 0.0079397 Pyridoxal 5-phosphate + 0.0079397 Ubiquinone-8 + 0.0079397 Riboflavin + RNA transcription + 0.21675 L-serine + 0.0079397 Siroheme + 0.0079397 sulfate + 0.0079397 Spermidine + 0.0018061 Stearoyllipoteichoic acid (n=24), linked, unsubstituted + 0.0018061 Stearoyllipoteichoic acid (n=24), linked, N-acetyl-D-glucosamine + 0.0018061 Stearoyllipoteichoic acid (n=24), linked, D-alanine substituted + 0.0018061 Stearoyllipoteichoic acid (n=24), linked, glucose substituted + 0.0018061 minor teichoic acid (acetylgalactosamine glucose phosphate, n=30) + 0.0079397 5,6,7,8-Tetrahydrofolate + 0.0079397 Thiamine diphosphate + 0.18684 L-threonine + 0.054496 L-tryptophan + 0.11104 L-tyrosine + 0.0018061 Undecaprenyl diphosphate + 0.028225 UTP + 0.30772 L-valine + 0.0079397 Zinc → 0.0072242 Peptidoglycan polymer (n-1 subunits) + 41.257 ADP + 0.0079397 apoprotein + Produced biomass + 0.0079397 Cobinamide + 0.0079397 5,6-Dimethylbenzimidazole + 45.354 H2O + 41.2491 phosphate + 0.1849 Diphosphate  (cytosol)

10. NADH dehydrogenase (demethylmenaquinone-8 & 0 protons), EC 1.6.5.3
   2-Demethylmenaquinone 8 + H+ + NADH → 2-Demethylmenaquinol 8 + NAD+  (cytosol)
   Genes: Q9M_RS08430 or Q9M_RS11775

11. Trimethylamine N-oxide reductase (demethylmenaquinol 8), EC 1.6.6.9
   2-Demethylmenaquinol 8 + H+ + Trimethylamine N-oxide → 2-Demethylmenaquinone 8 + H2O + trimethylamine  (cytosol)